2775506928_genes (wtscott31/megasphaera-mjr8396c-gem): nicotinate degradation III
Organism: an organism or community that the file does not name
4 reactions and 4 genes.

1. nicotinate:NADP+ 6-oxidoreductase (hydroxylating), EC 1.17.1.5
   H+ + NADPH + 6-Hydroxynicotinate → H2O + NADP + Niacin  (cytosol)
   Genes: 2776382104

2. (2R,3S)-2,3-dimethylmalate hydro-lyase (dimethylmaleate-forming), EC 4.2.1.85
   2,3-Dimethylmalate ⇌ H2O + Dimethylmaleic acid  (cytosol)
   Genes: 2776383423 and 2776383424

3. (2R,3S)-2,3-dimethylmalate hydro-lyase (dimethylmaleate-forming), EC 4.2.1.85
   (2R,3S)-2,3-Dimethylmalate ⇌ H2O + Dimethylmaleic acid  (cytosol)
   Genes: 2776383423 and 2776383424

4. Methylitaconate delta2-delta3-isomerase, EC 5.3.3.6
   Methylitaconate ⇌ Dimethylmaleic acid  (cytosol)
   Genes: 2776382900

Genes: 2776382104, 2776383423, 2776383424, 2776382900